Pyrimidine catabolism in Brevibacillus brevis NBRC 100599 NBRC 100599 47
Subsystem of EMBL GEMs Brevibacillus brevis NBRC 100599 NBRC 100599 47, a genome-scale metabolic model of Brevibacillus brevis NBRC 100599 NBRC 100599 47. It holds 3 reactions and 2 genes.
The model file names no subsystems; reactions are grouped by the subsystem or pathway that their identifiers have in BiGG, VMH, KEGG or MetaCyc, so a group may be only a fragment of its pathway.

1. Dihydropyrimidinase (5,6-dihydrouracil) (DHPM1), EC 3.5.2.2
   5,6-dihydrouracil + H2O -> H+ + N-Carbamoyl-beta-alanine  (cytosol)

2. B-ureidopropionase (UPPN), EC 3.5.1.6
   2 H+ + H2O + N-Carbamoyl-beta-alanine -> Beta-Alanine + CO2 + Ammonium  (cytosol)
   Genes: WP_012686241.1

3. Dihydrouracil dehydrogenase (NADP) (DURAD), EC 1.3.1.2
   5,6-dihydrouracil + NADP+ <-> H+ + NADPH + Uracil  (cytosol)
   Genes: WP_015891528.1